Faecalibacterium prausnitzii M21/2 (Venkateshwaran-32/microbiome_butyrate_production_research-): Glutamate metabolism
Organism: Faecalibacterium prausnitzii M21/2
7 reactions and 14 genes.

reaction | equation | compartment | EC | gene rule | PMID
glutamate racemase | D-Glutamate <-> L-glutamate(1-) | cytoplasm | 5.1.1.3 | 411485.10.peg.172 | -
Glutamine Synthetase | ATP + L-glutamate(1-) + Ammonium -> ADP + L-glutamine + H+ + phosphate | cytoplasm | 6.3.1.2 | 411485.10.peg.2229 or 411485.10.peg.2230 | -
glutaminase | L-glutamine + H2O -> L-glutamate(1-) + Ammonium | cytoplasm | 1.4.1.13, 1.4.7.1, 3.5.1.2, 3.5.1.38, 4.3.3.6, 6.3.4.2, 6.3.5.2, 6.3.5.4, 6.3.5.5 | g.1374.peg.605 | -
Glutamate Decarboxylase | L-glutamate(1-) + H+ -> 4-Aminobutanoate + CO2 | cytoplasm | 4.1.1.15 | g.1374.peg.802 | -
glutamate dehydrogenase (NADP) | L-glutamate(1-) + H2O + NADP+ <-> 2-Oxoglutarate + H+ + NADPH + Ammonium | cytoplasm | 1.4.1.4 | 411485.10.peg.1419 | -
L-Glutamate:NADP+ oxidoreductase (transaminating) | 2 L-glutamate(1-) + NADP+ <-> 2-Oxoglutarate + L-glutamine + H+ + NADPH | cytoplasm | 1.4.1.13 | (g.1374.peg.69 or g.1374.peg.526 or g.1374.peg.2439) and g.1374.peg.832 | -
glutamate synthase (NADPH) | 2-Oxoglutarate + L-glutamine + H+ + NADPH -> 2 L-glutamate(1-) + NADP+ | cytoplasm | 1.4.1.13 | 411485.10.peg.1415 or 411485.10.peg.1416 or 411485.10.peg.1559 or 411485.10.peg.422 | -

Genes: 411485.10.peg.2229, 411485.10.peg.2230, g.1374.peg.802, 411485.10.peg.1419, g.1374.peg.605, g.1374.peg.69, g.1374.peg.526, g.1374.peg.2439, g.1374.peg.832, 411485.10.peg.172, 411485.10.peg.1415, 411485.10.peg.1416, 411485.10.peg.1559, 411485.10.peg.422